# Biosynthesis of amino acids - Thiomicrolovo subterrani
KEGG pathway tsub01230
Organism: Thiomicrolovo subterrani (Prokaryotes > Bacteria > Campylobacterota > Thiomicrolovo)
Genes are placed on KEGG's reference pathway by orthology. The organism may not use every step.
Only part of this genome's gene assignments is listed here.
Class: Pathway map

This map presents a modular architecture of the biosynthesis pathways of twenty amino acids, which may be viewed as consisting of the core part and its extensions. The core part is the KEGG module for conversion of three-carbon compounds from glyceraldehyde-3P to pyruvate, together with the pathways around serine and glycine. This KEGG module is the most conserved one in the KEGG MODULE database and is found in almost all the completely sequenced genomes. The extensions are the pathways containing the reaction modules RM001, RM033, RM032, and RM002 for biosynthesis of branched-chain amino acids (left) and basic amino acids (bottom), and the pathways for biosynthesis of histidine and aromatic amino acids (top right). It is interesting to note that the so-called essential amino acids that cannot be synthesized in human and other organisms generally appear in these extensions. Furthermore, the bottom extension of basic amino acids appears to be most divergent containing multiple pathways for lysine biosynthesis and multiple gene sets for arginine biosynthesis.

## Valine/isoleucine biosynthesis, pyruvate => valine / 2-oxobutanoate => isoleucine (module M00019, complete in this genome)
(1) Pyruvate => (S)-2-Acetolactate. (S)-2-Acetolactate + CO2 <=> 2 Pyruvate (R00226, EC 2.2.1.6). Catalysed by acetolactate synthase I/III small subunit: ilvN (WCX49_05105).
(2) (S)-2-Acetolactate <=> 3-Hydroxy-3-methyl-2-oxobutanoic acid (R05071, EC 1.1.1.86). Catalysed by ketol-acid reductoisomerase: ilvC (WCX49_08610).
(3) 3-Hydroxy-3-methyl-2-oxobutanoic acid => (R)-2,3-Dihydroxy-3-methylbutanoate. (R)-2,3-Dihydroxy-3-methylbutanoate + NADP+ <=> 3-Hydroxy-3-methyl-2-oxobutanoic acid + NADPH + H+ (R04440, EC 1.1.1.86). Catalysed by ketol-acid reductoisomerase: ilvC.
- Alternative to steps 2-3: (S)-2-Acetolactate => (R)-2,3-Dihydroxy-3-methylbutanoate. (R)-2,3-Dihydroxy-3-methylbutanoate + NADP+ <=> (S)-2-Acetolactate + NADPH + H+ (R04439, EC 1.1.1.86). Catalysed by ketol-acid reductoisomerase: ilvC.
(4) (R)-2,3-Dihydroxy-3-methylbutanoate => 3-Methyl-2-oxobutanoic acid. (R)-2,3-Dihydroxy-3-methylbutanoate <=> 3-Methyl-2-oxobutanoic acid + H2O (R04441, EC 4.2.1.9). Catalysed by dihydroxy-acid dehydratase: ilvD (WCX49_12535).
(5) 3-Methyl-2-oxobutanoic acid <=> L-Valine. Reaction R01214.
(6) New starting compound: 2-Oxobutanoate => (S)-2-Aceto-2-hydroxybutanoate. Pyruvate + 2-Oxobutanoate <=> (S)-2-Aceto-2-hydroxybutanoate + CO2 (R08648, EC 2.2.1.6). Catalysed by acetolactate synthase I/III small subunit: ilvN.
(7) (S)-2-Aceto-2-hydroxybutanoate <=> (R)-3-Hydroxy-3-methyl-2-oxopentanoate (R05069, EC 1.1.1.86). Catalysed by ketol-acid reductoisomerase: ilvC.
(8) (R)-3-Hydroxy-3-methyl-2-oxopentanoate => (R)-2,3-Dihydroxy-3-methylpentanoate. (R)-2,3-Dihydroxy-3-methylpentanoate + NADP+ <=> (R)-3-Hydroxy-3-methyl-2-oxopentanoate + NADPH + H+ (R05068, EC 1.1.1.86). Catalysed by ketol-acid reductoisomerase: ilvC.
(9) (R)-2,3-Dihydroxy-3-methylpentanoate => (S)-3-Methyl-2-oxopentanoic acid. (R)-2,3-Dihydroxy-3-methylpentanoate <=> (S)-3-Methyl-2-oxopentanoic acid + H2O (R05070, EC 4.2.1.9). Catalysed by dihydroxy-acid dehydratase: ilvD.
(10) (S)-3-Methyl-2-oxopentanoic acid <=> L-Isoleucine. Reaction R02199.

## Lysine biosynthesis, succinyl-DAP pathway, aspartate => lysine (module M00016, complete in this genome)
(1) L-Aspartate => 4-Phospho-L-aspartate. Reaction R00480.
(2) 4-Phospho-L-aspartate => L-Aspartate 4-semialdehyde. L-Aspartate 4-semialdehyde + Orthophosphate + NADP+ <=> 4-Phospho-L-aspartate + NADPH + H+ (R02291, EC 1.2.1.11). Catalysed by aspartate-semialdehyde dehydrogenase: WCX49_11235.
(3) L-Aspartate 4-semialdehyde => (2S,4S)-4-Hydroxy-2,3,4,5-tetrahydrodipicolinate. L-Aspartate 4-semialdehyde + Pyruvate <=> (2S,4S)-4-Hydroxy-2,3,4,5-tetrahydrodipicolinate + H2O (R10147, EC 4.3.3.7). Catalysed by 4-hydroxy-tetrahydrodipicolinate synthase: dapA (WCX49_04330).
(4) (2S,4S)-4-Hydroxy-2,3,4,5-tetrahydrodipicolinate => 2,3,4,5-Tetrahydrodipicolinate. 2,3,4,5-Tetrahydrodipicolinate + NAD+ + H2O <=> (2S,4S)-4-Hydroxy-2,3,4,5-tetrahydrodipicolinate + NADH + H+ (R04198, EC 1.17.1.8). Catalysed by 4-hydroxy-tetrahydrodipicolinate reductase: dapB (WCX49_12075). Alternatively: 2,3,4,5-Tetrahydrodipicolinate + NADP+ + H2O <=> (2S,4S)-4-Hydroxy-2,3,4,5-tetrahydrodipicolinate + NADPH + H+ (R04199, EC 1.17.1.8). Catalysed by 4-hydroxy-tetrahydrodipicolinate reductase: dapB.
(5) 2,3,4,5-Tetrahydrodipicolinate => N-Succinyl-2-L-amino-6-oxoheptanedioate. Reaction R04365.
(6) N-Succinyl-2-L-amino-6-oxoheptanedioate => N-Succinyl-LL-2,6-diaminoheptanedioate. N-Succinyl-LL-2,6-diaminoheptanedioate + 2-Oxoglutarate <=> N-Succinyl-2-L-amino-6-oxoheptanedioate + L-Glutamate (R04475, EC 2.6.1.17). Catalysed by acetylornithine/N-succinyldiaminopimelate aminotransferase: WCX49_03775.
(7) N-Succinyl-LL-2,6-diaminoheptanedioate => LL-2,6-Diaminoheptanedioate. N-Succinyl-LL-2,6-diaminoheptanedioate + H2O <=> Succinate + LL-2,6-Diaminoheptanedioate (R02734, EC 3.5.1.18). Catalysed by succinyl-diaminopimelate desuccinylase: dapE (WCX49_03985).
(8) LL-2,6-Diaminoheptanedioate <=> meso-2,6-Diaminoheptanedioate (R02735, EC 5.1.1.7). Catalysed by diaminopimelate epimerase: dapF (WCX49_01250).
(9) meso-2,6-Diaminoheptanedioate => L-Lysine. meso-2,6-Diaminoheptanedioate <=> L-Lysine + CO2 (R00451, EC 4.1.1.20). Catalysed by diaminopimelate decarboxylase: lysA (WCX49_11050).

## Histidine biosynthesis, PRPP => histidine (module M00026, complete in this genome)
(1) 5-Phospho-alpha-D-ribose 1-diphosphate => 1-(5-Phospho-D-ribosyl)-ATP. 1-(5-Phospho-D-ribosyl)-ATP + Diphosphate <=> ATP + 5-Phospho-alpha-D-ribose 1-diphosphate (R01071, EC 2.4.2.17). Catalysed by ATP phosphoribosyltransferase: hisG (WCX49_05005).
(2) 1-(5-Phospho-D-ribosyl)-ATP => Phosphoribosyl-AMP. 1-(5-Phospho-D-ribosyl)-ATP + H2O <=> Phosphoribosyl-AMP + Diphosphate (R04035, EC 3.6.1.31). Catalysed by phosphoribosyl-AMP cyclohydrolase / phosphoribosyl-ATP pyrophosphohydrolase: hisIE (WCX49_12060).
(3) Phosphoribosyl-AMP => 5-(5-Phospho-D-ribosylaminoformimino)-1-(5-phosphoribosyl)-imidazole-4-carboxamide. Phosphoribosyl-AMP + H2O <=> 5-(5-Phospho-D-ribosylaminoformimino)-1-(5-phosphoribosyl)-imidazole-4-carboxamide (R04037, EC 3.5.4.19). Catalysed by phosphoribosyl-AMP cyclohydrolase / phosphoribosyl-ATP pyrophosphohydrolase: hisIE.
(4) 5-(5-Phospho-D-ribosylaminoformimino)-1-(5-phosphoribosyl)-imidazole-4-carboxamide => N-(5'-Phospho-D-1'-ribulosylformimino)-5-amino-1-(5''-phospho-D-ribosyl)-4-imidazolecarboxamide. Reaction R04640.
(5) N-(5'-Phospho-D-1'-ribulosylformimino)-5-amino-1-(5''-phospho-D-ribosyl)-4-imidazolecarboxamide => D-erythro-1-(Imidazol-4-yl)glycerol 3-phosphate. N-(5'-Phospho-D-1'-ribulosylformimino)-5-amino-1-(5''-phospho-D-ribosyl)-4-imidazolecarboxamide + L-Glutamine <=> D-erythro-1-(Imidazol-4-yl)glycerol 3-phosphate + 1-(5'-Phosphoribosyl)-5-amino-4-imidazolecarboxamide + L-Glutamate (R04558, EC 4.3.2.10). Catalysed by imidazole glycerol-phosphate synthase subunit HisF: hisF (WCX49_13085); imidazole glycerol-phosphate synthase subunit HisH: hisH (WCX49_10370).
(6) D-erythro-1-(Imidazol-4-yl)glycerol 3-phosphate => 3-(Imidazol-4-yl)-2-oxopropyl phosphate. Reaction R03457.
(7) 3-(Imidazol-4-yl)-2-oxopropyl phosphate => L-Histidinol phosphate. L-Histidinol phosphate + 2-Oxoglutarate <=> 3-(Imidazol-4-yl)-2-oxopropyl phosphate + L-Glutamate (R03243, EC 2.6.1.9). Catalysed by histidinol-phosphate aminotransferase: hisC (WCX49_11035).
(8) L-Histidinol phosphate => L-Histidinol. Reaction R03013.
(9) L-Histidinol => L-Histidinal. L-Histidinol + NAD+ <=> L-Histidinal + NADH + H+ (R03012, EC 1.1.1.23). Catalysed by histidinol dehydrogenase: hisD (WCX49_05215).
(10) L-Histidinal => L-Histidine. L-Histidinal + H2O + NAD+ <=> L-Histidine + NADH + H+ (R01163, EC 1.1.1.23). Catalysed by histidinol dehydrogenase: hisD.

## Shikimate pathway, phosphoenolpyruvate + erythrose-4P => chorismate (module M00022, complete in this genome)
(1) Phosphoenolpyruvate + D-Erythrose 4-phosphate => 2-Dehydro-3-deoxy-D-arabino-heptonate 7-phosphate. Reaction R01826.
(2) 2-Dehydro-3-deoxy-D-arabino-heptonate 7-phosphate => 3-Dehydroquinate. 2-Dehydro-3-deoxy-D-arabino-heptonate 7-phosphate <=> 3-Dehydroquinate + Orthophosphate (R03083, EC 4.2.3.4). Catalysed by 3-dehydroquinate synthase: aroB (WCX49_06130).
(3) 3-Dehydroquinate => 3-Dehydroshikimate. 3-Dehydroquinate <=> 3-Dehydroshikimate + H2O (R03084, EC 4.2.1.10). Catalysed by 3-dehydroquinate dehydratase II: aroQ (WCX49_05175).
(4) 3-Dehydroshikimate => Shikimate. Reaction R02413.
(5) Shikimate => Shikimate 3-phosphate. Reaction R02412.
(6) Shikimate 3-phosphate => 5-O-(1-Carboxyvinyl)-3-phosphoshikimate. Phosphoenolpyruvate + Shikimate 3-phosphate <=> Orthophosphate + 5-O-(1-Carboxyvinyl)-3-phosphoshikimate (R03460, EC 2.5.1.19). Catalysed by 3-phosphoshikimate 1-carboxyvinyltransferase: aroA (WCX49_04775).
(7) 5-O-(1-Carboxyvinyl)-3-phosphoshikimate => Chorismate. 5-O-(1-Carboxyvinyl)-3-phosphoshikimate <=> Chorismate + Orthophosphate (R01714, EC 4.2.3.5). Catalysed by chorismate synthase: aroC (WCX49_01205).

## Glycolysis, core module involving three-carbon compounds (module M00002, complete in this genome)
(1) Glycerone phosphate <=> D-Glyceraldehyde 3-phosphate. Reaction R01015.
(2) D-Glyceraldehyde 3-phosphate <=> 3-Phospho-D-glyceroyl phosphate. D-Glyceraldehyde 3-phosphate + Orthophosphate + NAD+ <=> 3-Phospho-D-glyceroyl phosphate + NADH + H+ (R01061, EC 1.2.1.12). Catalysed by glyceraldehyde 3-phosphate dehydrogenase (phosphorylating): gap (WCX49_10565).
(3) 3-Phospho-D-glyceroyl phosphate <=> 3-Phospho-D-glycerate. Reaction R01512.
(4) 3-Phospho-D-glycerate <=> 2-Phospho-D-glycerate. 2-Phospho-D-glycerate <=> 3-Phospho-D-glycerate (R01518, EC 5.4.2.12). Catalysed by 2,3-bisphosphoglycerate-independent phosphoglycerate mutase: gpmI (WCX49_02270).
(5) 2-Phospho-D-glycerate <=> Phosphoenolpyruvate. 2-Phospho-D-glycerate <=> Phosphoenolpyruvate + H2O (R00658, EC 4.2.1.11). Catalysed by enolase 1/2/3: eno (WCX49_00900).
(6) Phosphoenolpyruvate => Pyruvate. ATP + Pyruvate <=> ADP + Phosphoenolpyruvate (R00200, EC 2.7.1.40). Catalysed by pyruvate kinase: pyk (WCX49_00050), WCX49_09070.

## Pentose phosphate pathway, non-oxidative phase, fructose-6P => ribose-5P (module M00007, complete in this genome)
(1) D-Fructose 6-phosphate + D-Glyceraldehyde 3-phosphate <=> D-Erythrose 4-phosphate + D-Xylulose 5-phosphate (R01067, EC 2.2.1.1). Catalysed by transketolase: tkt (WCX49_12165).
(2) D-Erythrose 4-phosphate + D-Fructose 6-phosphate <=> Sedoheptulose 7-phosphate + D-Glyceraldehyde 3-phosphate. Reaction R08575.
(3) Sedoheptulose 7-phosphate + D-Glyceraldehyde 3-phosphate <=> D-Ribose 5-phosphate + D-Xylulose 5-phosphate (R01641, EC 2.2.1.1). Catalysed by transketolase: tkt.
(4) D-Xylulose 5-phosphate <=> D-Ribulose 5-phosphate. D-Ribulose 5-phosphate <=> D-Xylulose 5-phosphate (R01529, EC 5.1.3.1). Catalysed by ribulose-phosphate 3-epimerase: rpe (WCX49_02305).
(5) D-Ribulose 5-phosphate <=> D-Ribose 5-phosphate. D-Ribose 5-phosphate <=> D-Ribulose 5-phosphate (R01056, EC 5.3.1.6). Catalysed by ribose 5-phosphate isomerase B: rpiB (WCX49_06255).

## Ornithine biosynthesis, glutamate => ornithine (module M00028, complete in this genome)
(1) L-Glutamate => N-Acetyl-L-glutamate. Reaction R00259.
(2) N-Acetyl-L-glutamate => N-Acetyl-L-glutamate 5-phosphate. ATP + N-Acetyl-L-glutamate <=> ADP + N-Acetyl-L-glutamate 5-phosphate (R02649, EC 2.7.2.8). Catalysed by acetylglutamate kinase: argB (WCX49_07380).
(3) N-Acetyl-L-glutamate 5-phosphate => N-Acetyl-L-glutamate 5-semialdehyde. N-Acetyl-L-glutamate 5-semialdehyde + Orthophosphate + NADP+ <=> N-Acetyl-L-glutamate 5-phosphate + NADPH + H+ (R03443, EC 1.2.1.38). Catalysed by N-acetyl-gamma-glutamyl-phosphate reductase: argC (WCX49_10860).
(4) N-Acetyl-L-glutamate 5-semialdehyde => N-Acetylornithine. N-Acetylornithine + 2-Oxoglutarate <=> N-Acetyl-L-glutamate 5-semialdehyde + L-Glutamate (R02283, EC 2.6.1.11). Catalysed by acetylornithine/N-succinyldiaminopimelate aminotransferase: WCX49_03775.
(5) N-Acetylornithine => L-Ornithine. Reaction R00669 or R02282.

## Cysteine biosynthesis, serine => cysteine (module M00021, complete in this genome)
(1) L-Serine => O-Acetyl-L-serine. L-Serine + Acetyl-CoA <=> O-Acetyl-L-serine + CoA (R00586, EC 2.3.1.30). Catalysed by serine O-acetyltransferase: cysE (WCX49_05130).
(2) O-Acetyl-L-serine + Hydrogen sulfide => L-Cysteine. O-Acetyl-L-serine + Hydrogen sulfide <=> L-Cysteine + Acetate (R00897, EC 2.5.1.47). Catalysed by cysteine synthase: cysK (WCX49_02445), cysK (WCX49_13060).

## Methionine biosynthesis, aspartate => homoserine => methionine (module M00017, partly present)
(1) L-Aspartate => 4-Phospho-L-aspartate. Reaction R00480.
(2) 4-Phospho-L-aspartate => L-Aspartate 4-semialdehyde. Reaction R02291 (WCX49_11235), as in step 2 of module M00016.
(3) L-Aspartate 4-semialdehyde => L-Homoserine. Reaction R01773 or R01775.
(4) L-Homoserine => O-Succinyl-L-homoserine. Reaction R01777.
(5) O-Succinyl-L-homoserine => L-Cystathionine. Reaction R03260.
(6) From the product of step 3: L-Homoserine => O-Phospho-L-homoserine. ATP + L-Homoserine <=> ADP + O-Phospho-L-homoserine (R01771, EC 2.7.1.39). Catalysed by homoserine kinase: thrB (WCX49_09830).
(7) O-Phospho-L-homoserine => L-Cystathionine. Reaction R13363.
(8) L-Cystathionine => L-Homocysteine. L-Cystathionine + H2O <=> L-Homocysteine + Ammonia + Pyruvate (R01286, EC 4.4.1.13). Catalysed by cysteine-S-conjugate beta-lyase: WCX49_10830.
(9) L-Homocysteine => L-Methionine. 5-Methyltetrahydrofolate + L-Homocysteine <=> Tetrahydrofolate + L-Methionine (R00946, EC 2.1.1.13). Catalysed by 5-methyltetrahydrofolate--homocysteine methyltransferase: metH (WCX49_00915). Alternatively: 5-Methyltetrahydropteroyltri-L-glutamate + L-Homocysteine <=> Tetrahydropteroyltri-L-glutamate + L-Methionine (R04405, EC 2.1.1.14). Catalysed by 5-methyltetrahydropteroyltriglutamate--homocysteine methyltransferase: metE (WCX49_07260).

## Serine biosynthesis, glycerate-3P => serine (module M00020, partly present)
(1) 3-Phospho-D-glycerate <=> 3-Phosphonooxypyruvate. 3-Phospho-D-glycerate + NAD+ <=> 3-Phosphonooxypyruvate + NADH + H+ (R01513, EC 1.1.1.95). Catalysed by D-3-phosphoglycerate dehydrogenase / 2-oxoglutarate reductase: serA (WCX49_04790).
(2) 3-Phosphonooxypyruvate <=> O-Phospho-L-serine. Reaction R04173.
(3) O-Phospho-L-serine => L-Serine. O-Phospho-L-serine + H2O <=> L-Serine + Orthophosphate (R00582, EC 3.1.3.3). Catalysed by phosphoserine phosphatase: serB (WCX49_03330).

## Arginine biosynthesis, ornithine => arginine (module M00844, partly present)
(1) Carbamoyl phosphate + L-Ornithine => L-Citrulline. Carbamoyl phosphate + L-Ornithine <=> Orthophosphate + L-Citrulline (R01398, EC 2.1.3.3). Catalysed by ornithine carbamoyltransferase: argF (WCX49_03205).
(2) L-Citrulline + L-Aspartate => N-(L-Arginino)succinate. Reaction R01954.
(3) N-(L-Arginino)succinate => L-Arginine + Fumarate. N-(L-Arginino)succinate <=> Fumarate + L-Arginine (R01086, EC 4.3.2.1). Catalysed by argininosuccinate lyase: argH (WCX49_04750).

## Further reactions
- L-Threonine => 2-Oxobutanoate. L-Threonine <=> 2-Oxobutanoate + Ammonia (R00996, EC 4.3.1.19). Catalysed by threonine dehydratase: ilvA (WCX49_05090).
- L-Methionine => S-Adenosyl-L-methionine. Orthophosphate + Diphosphate + S-Adenosyl-L-methionine <=> ATP + L-Methionine + H2O (R00177, EC 2.5.1.6). Catalysed by S-adenosylmethionine synthetase: metK (WCX49_03275).
- Indoleglycerol phosphate => L-Tryptophan. L-Serine + Indoleglycerol phosphate <=> L-Tryptophan + D-Glyceraldehyde 3-phosphate + H2O (R02722, EC 4.2.1.20). Catalysed by tryptophan synthase alpha chain: trpA (WCX49_10785).
- O-Phospho-L-homoserine => L-Threonine. O-Phospho-L-homoserine + H2O <=> L-Threonine + Orthophosphate (R01466, EC 4.2.3.1). Catalysed by threonine synthase: thrC (WCX49_07350).
- D-Fructose 1,6-bisphosphate <=> D-Glyceraldehyde 3-phosphate. D-Fructose 1,6-bisphosphate <=> Glycerone phosphate + D-Glyceraldehyde 3-phosphate (R01068, EC 4.1.2.13). Catalysed by fructose-bisphosphate aldolase, class II: fbaA (WCX49_07460).
- L-Glutamate => L-Glutamyl 5-phosphate. ATP + L-Glutamate <=> ADP + L-Glutamyl 5-phosphate (R00239, EC 2.7.2.11). Catalysed by glutamate 5-kinase: proB (WCX49_00115), proB (WCX49_04025).
- D-erythro-3-Methylmalate => 2-Oxobutanoate. 2-Oxobutanoate + CO2 + NADH + H+ <=> D-erythro-3-Methylmalate + NAD+ (R00994, EC 1.1.1.85). Catalysed by 3-isopropylmalate dehydrogenase: leuB (WCX49_06325).
- Chorismate <=> Prephenate (R01715, EC 5.4.99.5). Catalysed by chorismate mutase / prephenate dehydratase: pheA (WCX49_11040).
- Prephenate => Phenylpyruvate. Prephenate <=> Phenylpyruvate + H2O + CO2 (R01373, EC 4.2.1.51). Catalysed by chorismate mutase / prephenate dehydratase: pheA.
- Phenylpyruvate => L-Phenylalanine. L-Phenylalanine + 2-Oxoglutarate <=> Phenylpyruvate + L-Glutamate (R00694, EC 2.6.1.9). Catalysed by histidinol-phosphate aminotransferase: hisC.
- 3-(4-Hydroxyphenyl)pyruvate => L-Tyrosine. L-Tyrosine + 2-Oxoglutarate <=> 3-(4-Hydroxyphenyl)pyruvate + L-Glutamate (R00734, EC 2.6.1.9). Catalysed by histidinol-phosphate aminotransferase: hisC.
- Citrate <=> Isocitrate (R01324, EC 4.2.1.3). Catalysed by aconitate hydratase 2 / 2-methylisocitrate dehydratase: acnB (WCX49_05355).
- L-Arogenate => L-Phenylalanine. L-Arogenate <=> L-Phenylalanine + H2O + CO2 (R00691, EC 4.2.1.51). Catalysed by chorismate mutase / prephenate dehydratase: pheA.
- Pyruvate => Oxaloacetate. ATP + Pyruvate + HCO3- <=> ADP + Orthophosphate + Oxaloacetate (R00344, EC 6.4.1.1). Catalysed by pyruvate carboxylase subunit A: WCX49_07625.
- 3-Methyl-2-oxobutanoic acid => alpha-Isopropylmalate. alpha-Isopropylmalate + CoA <=> Acetyl-CoA + 3-Methyl-2-oxobutanoic acid + H2O (R01213, EC 2.3.3.13). Catalysed by 2-isopropylmalate synthase: WCX49_08585.
- (2R,3S)-3-Isopropylmalate => 4-Methyl-2-oxopentanoate. (2R,3S)-3-Isopropylmalate + NAD+ <=> 4-Methyl-2-oxopentanoate + CO2 + NADH + H+ (R10052, EC 1.1.1.85). Catalysed by 3-isopropylmalate dehydrogenase: leuB.
- L-Aspartate => L-Asparagine. ATP + L-Aspartate + L-Glutamine + H2O <=> AMP + Diphosphate + L-Asparagine + L-Glutamate (R00578, EC 6.3.5.4). Catalysed by asparagine synthase (glutamine-hydrolysing): asnB (WCX49_12605).
- L-Glutamate => L-Glutamine. ATP + L-Glutamate + Ammonia <=> ADP + Orthophosphate + L-Glutamine (R00253, EC 6.3.1.2). Catalysed by glutamine synthetase: glnA (WCX49_02195).
- L-Glutamine => L-Glutamate. 2 L-Glutamate + NADP+ <=> L-Glutamine + 2-Oxoglutarate + NADPH + H+ (R00114, EC 1.4.1.13). Catalysed by glutamate synthase (NADPH) large chain: gltB (WCX49_05570); glutamate synthase (NADPH) small chain: WCX49_05575.
- L-Serine => Pyruvate. L-Serine <=> Pyruvate + Ammonia (R00220, EC 4.3.1.19). Catalysed by threonine dehydratase: ilvA.
- O-Phospho-L-serine => L-Cysteine. O-Phospho-L-serine + Hydrogen sulfide <=> L-Cysteine + Orthophosphate (R07274, EC 2.5.1.47). Catalysed by cysteine synthase: cysK.
- L-Histidinol => L-Histidine. L-Histidinol + 2 NAD+ + H2O <=> L-Histidine + 2 NADH + 2 H+ (R01158, EC 1.1.1.23). Catalysed by histidinol dehydrogenase: hisD.

## Modules complete in this genome
- Valine/isoleucine biosynthesis, pyruvate => valine / 2-oxobutanoate => isoleucine (M00019)
- Cysteine biosynthesis, serine => cysteine (M00021)
- Shikimate pathway, phosphoenolpyruvate + erythrose-4P => chorismate (M00022)
- Tryptophan biosynthesis, chorismate => tryptophan (M00023)
- Histidine biosynthesis, PRPP => histidine (M00026)
- Ornithine biosynthesis, glutamate => ornithine (M00028)
- Citrate cycle, first carbon oxidation, oxaloacetate => 2-oxoglutarate (M00010)
- Glycolysis, core module involving three-carbon compounds (M00002)
- Pentose phosphate pathway, non-oxidative phase, fructose-6P => ribose-5P (M00007)
- Proline biosynthesis, glutamate => proline (M00015)
- Lysine biosynthesis, succinyl-DAP pathway, aspartate => lysine (M00016)
- Isoleucine biosynthesis, threonine => 2-oxobutanoate => isoleucine (M00570)
- Leucine biosynthesis, 2-oxoisovalerate => 2-oxoisocaproate (M00432)
